Pathway: Monobactam biosynthesis - Brucella abortus bv. 1 9-941
KEGG pathway bmb00261
Organism: Brucella abortus bv. 1 9-941 (Prokaryotes > Bacteria > Alphaproteobacteria > Brucella)
Derived from the reference map by orthology, which does not show that the pathway is active here.
Class: Metabolism > Biosynthesis of other secondary metabolites

[Reactions]
L-Aspartate => 4-Phospho-L-aspartate. ATP + L-Aspartate <=> ADP + 4-Phospho-L-aspartate (R00480, EC 2.7.2.4). Catalysed by aspartate kinase: BruAb1_1850.
Sulfate => Adenylyl sulfate. ATP + Sulfate <=> Diphosphate + Adenylyl sulfate (R00529, EC 2.7.7.4). Catalysed by bifunctional enzyme CysN/CysC: cysNC (BruAb1_0189); sulfate adenylyltransferase subunit 2: cysD (BruAb1_0188).
Pyruvate + L-Aspartate 4-semialdehyde => (2S,4S)-4-Hydroxy-2,3,4,5-tetrahydrodipicolinate. L-Aspartate 4-semialdehyde + Pyruvate <=> (2S,4S)-4-Hydroxy-2,3,4,5-tetrahydrodipicolinate + H2O (R10147, EC 4.3.3.7). Catalysed by 4-hydroxy-tetrahydrodipicolinate synthase: dapA (BruAb1_0663), BruAb2_0795.
(2S,4S)-4-Hydroxy-2,3,4,5-tetrahydrodipicolinate => 2,3,4,5-Tetrahydrodipicolinate. 2,3,4,5-Tetrahydrodipicolinate + NAD+ + H2O <=> (2S,4S)-4-Hydroxy-2,3,4,5-tetrahydrodipicolinate + NADH + H+ (R04198, EC 1.17.1.8). Catalysed by 4-hydroxy-tetrahydrodipicolinate reductase: dapB (BruAb2_0991).
(2S,4S)-4-Hydroxy-2,3,4,5-tetrahydrodipicolinate => 2,3,4,5-Tetrahydrodipicolinate. 2,3,4,5-Tetrahydrodipicolinate + NADP+ + H2O <=> (2S,4S)-4-Hydroxy-2,3,4,5-tetrahydrodipicolinate + NADPH + H+ (R04199, EC 1.17.1.8). Catalysed by 4-hydroxy-tetrahydrodipicolinate reductase: dapB.

[Other genes on the map]
asd (BruAb2_0345): Asd, aspartate-semialdehyde dehydrogenase [K00133; EC 1.2.1.11]
